Pyrimidine metabolism in Zymomonas mobilis subsp. mobilis ZM4 = ATCC 31821
Subsystem of Supplementary_file_1_iZM516 (AaroncrowAries/etiZM564), a genome-scale metabolic model of Zymomonas mobilis subsp. mobilis ZM4 = ATCC 31821. It holds 39 reactions and 37 genes.
The model file names no subsystems; reactions are grouped by the subsystem or pathway that their identifiers have in BiGG, VMH, KEGG or MetaCyc, so a group may be only a fragment of its pathway.

reaction | equation | compartment | EC | gene rule | PMID
rxn00364: ATP:CMP phosphotransferase | ATP + CMP + H+ <-> ADP + cdp_c | cytosol | 2.7.4.14, 2.7.4.25 | cmk [ZMO1_ZMO1797] | -
rxn00409: ATP:nucleoside-diphosphate phosphatransferase | ATP + cdp_c -> ADP + CTP | cytosol | 2.7.4.6 | adk [ZMO1_ZMO0538] | -
rxn00367: CTP diphosphohydrolase (diphosphate-forming) | H2O + CTP -> PPi + 2 H+ + CMP | cytosol | 3.6.1.-, 3.6.1.65, 3.6.1.8 | mazG [ZMO1_ZMO1095] | -
rxn00407: CTP aminohydrolase | H2O + CTP + H+ -> NH3 + UTP | cytosol | 3.5.4.13 | dcd [ZMO1_ZMO0863] | -
rxn00410: UTP:ammonia ligase(ADP-forming) | ATP + NH3 + UTP -> ADP + Phosphate + CTP + 2 H+ | cytosol | 6.3.4.2 | pyrG [ZMO1_ZMO0462] or argG [ZMO1_ZMO1036] | -
rxn05235: 2 Deoxyuridine 5 triphosphate oxydized thioredoxin 2 oxidoreductase | CTP + trdrd -> H2O + dCTP + trdox | cytosol | 1.17.4.2 | nrdD [ZMO1_ZMO1025] | -
rxn01222: dCTP nucleotidohydrolase | H2O + dCTP -> PPi + 2 H+ + dCMP | cytosol | 3.6.1.12, 3.6.1.65, 3.6.1.9 | mazG [ZMO1_ZMO1095] | -
rxn01219: ATP dCMP phosphotransferase | ATP + H+ + dCMP <-> ADP + dCDP | cytosol | 2.7.4.14, 2.7.4.25 | cmk [ZMO1_ZMO1797] | -
rxn01673: ATP:nucleoside-diphosphate phosphatransferase | ATP + dCDP -> ADP + dCTP | cytosol | 2.7.4.6 | adk [ZMO1_ZMO0538] | -
rxn01672: dCTP aminohydrolase | H2O + H+ + dCTP -> NH3 + dUTP | cytosol | 3.5.4.13 | dcd [ZMO1_ZMO0863] | -
rxn01519: dUTP nucleotidohydrolase | H2O + dUTP -> PPi + 2 H+ + dUMP | cytosol | 3.6.1.19, 3.6.1.23 | dut [ZMO1_ZMO1191] or bacA [ZMO1_ZMO1115] | -
rxn01517: ATP dUMP phosphotransferase | ATP + H+ + dUMP <-> ADP + dUDP | cytosol | 2.7.4.13 | gmk [ZMO1_ZMO0433] | -
rxn01520: 5,10-Methylenetetrahydrofolate:dUMP C-methyltransferase | 5-10-Methylenetetrahydrofolate + dUMP -> dTMP + Dihydrofolate | cytosol | 2.1.1.45 | thyB [ZMO1_ZMO1755] | -
rxn01513: ATP:dTMP phosphotransferase | ATP + H+ + dTMP <-> ADP + dTDP | cytosol | 2.7.4.12, 2.7.4.13, 2.7.4.9 | tmk [ZMO1_ZMO1090] | -
rxn01512: ATP:nucleoside-diphosphate phosphatransferase | ATP + dTDP -> ADP + TTP | cytosol | 2.7.4.6 | adk [ZMO1_ZMO0538] | -
rxn01521: 2 Deoxyuridine 5 monophosphate phosphohydrolase | H2O + dUMP -> Phosphate + Deoxyuridine | cytosol | 3.1.3.5 | surE [ZMO1_ZMO0985] or ppx1 [ZMO1_ZMO0403] | -
rxn01518: ATP:deoxyuridine 5'-phosphotransferase | ATP + Deoxyuridine -> ADP + H+ + dUMP | cytosol | 2.7.1.145, 2.7.1.21 | tdk [ZMO1_ZMO0552] | -
rxn05059: dCTP aminohydrolase (dUMP-forming) | 2 H2O + dCTP -> PPi + NH3 + H+ + dUMP | cytosol | 3.5.4.30 | cdd [ZMO1_ZMO0864] | -
rxn05289: NADPH oxidized thioredoxin oxidoreductase | NADPH + H+ + trdox -> NADP + trdrd | cytosol | 1.6.4.5, 1.8.1.9 | trxB [ZMO1_ZMO1142] | -
rxn05236: 2 Deoxyuridine 5 triphosphate oxydized thioredoxin 2 oxidoreductase | UTP + trdrd -> H2O + dUTP + trdox | cytosol | 1.17.4.2 | nrdD [ZMO1_ZMO1025] | -
rxn06075: 2 Deoxyuridine 5 diphosphate oxidized thioredoxin 2 oxidoreductase | UDP + trdrd -> H2O + dUDP + trdox | cytosol | 1.17.4.1 | nrdF [ZMO1_ZMO0443] or nrdA [ZMO1_ZMO1039] | -
rxn06076: 2'-Deoxycytidine diphosphate:oxidized-thioredoxin 2'-oxidoreductase | cdp_c + trdrd -> H2O + dCDP + trdox | cytosol | 1.17.4.1 | nrdF [ZMO1_ZMO0443] or nrdA [ZMO1_ZMO1039] | -
rxn00412: UTP L glutamine amido ligase ADP forming | H2O + ATP + L-Glutamine + UTP -> ADP + Phosphate + L-Glutamate + CTP + 2 H+ | cytosol | 6.3.4.2 | pyrG [ZMO1_ZMO0462] or argG [ZMO1_ZMO1036] | -
rxn00463: Uridine triphosphate pyrophosphohydrolase | H2O + UTP -> PPi + 2 H+ + UMP | cytosol | 3.6.1.19, 3.6.1.8 | mazG [ZMO1_ZMO1095] | -
rxn00119: ATP UMP phosphotransferase | ATP + H+ + UMP <-> ADP + UDP | cytosol | 2.7.4.14, 2.7.4.22, 2.7.4.4 | adk [ZMO1_ZMO0538] or gmk [ZMO1_ZMO0433] | -
rxn00414: hydrogen carbonate L glutamine amido ligase ADP forming carbamate phosphorylating | H2O + 2 ATP + L-Glutamine + H2CO3 -> 2 ADP + Phosphate + L-Glutamate + 2 H+ + Carbamoylphosphate | cytosol | 6.3.5.5 | carB [ZMO1_ZMO1617] and carA [ZMO1_ZMO1618] | -
rxn01018: Carbamoyl-phosphate:L-aspartate carbamoyltransferase | L-Aspartate + Carbamoylphosphate -> Phosphate + H+ + N-Carbamoyl-L-aspartate | cytosol | 2.1.3.2 | pyrB [ZMO1_ZMO0791] | -
rxn01465: (S)-Dihydroorotate amidohydrolase | H2O + S-Dihydroorotate <-> H+ + N-Carbamoyl-L-aspartate | cytosol | 3.5.2.3 | pyrC1 [ZMO1_ZMO0792] or pyrC2 [ZMO1_ZMO1689] | -
rxn00707: ITP:cytidine 5'-phosphotransferase | ITP + Cytidine -> CMP + H+ + IDP | cytosol | 2.7.1.48 | cmk [ZMO1_ZMO1797] | -
rxn00714: P1 P4 bis5 uridyl tetraphosphate uridylohydrolase | H2O + UppppU -> UTP + H+ + UMP | cytosol | 3.6.1.17 | apaH1 [ZMO1_ZMO1498] | -
rxn00776: uracil hydro lyase adding D ribose 5 phosphatepseudouridine 5 phosphate forming | Uracil + ribose-5-phosphate -> H2O + Pseudouridine 5'-phosphate | cytosol | 4.2.1.70 | (truA [ZMO1_ZMO0810] and truB [ZMO1_ZMO0551]) or (ZMO1_ZMO0576 and rluC [ZMO1_ZMO0439] and rluD [ZMO1_ZMO0750]) | -
rxn01143: ATP:thymidine 5'-phosphotransferase | ATP + Thymidine -> ADP + H+ + dTMP | cytosol | 2.7.1.145, 2.7.1.21 | tdk [ZMO1_ZMO0552] | -
rxn01368: Cytidine aminohydrolase | H2O + H+ + Cytidine -> NH3 + Uridine | cytosol | 3.5.4.5 | cdd [ZMO1_ZMO0864] or folD [ZMO1_ZMO0914] | -
rxn01626: 5,6-Dihydrouracil amidohydrolase | H2O + Hydrouracil -> H+ + 3-Ureidopropanoate | cytosol | 3.5.2.2 | ZMO1_ZMO0103 or blaP [ZMO1_ZMO1967] | -
rxn01800: Deoxycytidine aminohydrolase | H2O + H+ + Deoxycytidine -> NH3 + Deoxyuridine | cytosol | 3.5.4.5 | cdd [ZMO1_ZMO0864] or folD [ZMO1_ZMO0914] | -
rxn02190: 5,6-Dihydrothymine amidohydrolase | H2O + Dihydrothymine -> H+ + 3-Ureidoisobutyrate | cytosol | 3.5.2.2 | blaP [ZMO1_ZMO1967] or ZMO1_ZMO0103 | -
rxn13251: Fumarate dependent DHORD | Fumarate + S-Dihydroorotate -> Succinate + Orotate | cytosol | 1.3.98.1 | ZMO1_ZMO0120 | -
rxn01362: Orotidine 5 phosphate diphosphate phospho alpha D ribosyl transferase | PRPP + Orotate -> PPi + H+ + Orotidylic acid | cytosol | 2.4.2.10 | pyrE [ZMO1_ZMO1707] or purF [ZMO1_ZMO1557] | -
rxn00710: orotidine 5 phosphate carboxy lyase UMP forming | H+ + Orotidylic acid -> CO2 + UMP | cytosol | 4.1.1.23 | pyrF [ZMO1_ZMO0587] | -